One subsystem of Draft network merged draft, a genome-scale metabolic model of Ralstonia pseudosolanacearum GMI1000: 23 reactions.
The model file names no subsystems; reactions are grouped by the subsystem or pathway that their identifiers have in BiGG, VMH, KEGG or MetaCyc, so a group may be only a fragment of its pathway.

reaction | equation | compartment | EC | gene rule | PMID
Inositol catabolic reactions  lumped | 2-Inosose + ATP C10H12N5O13P3 => ADP C10H12N5O10P2 + 2 H+ + Malonate semialdehyde + Dihydroxyacetone phosphate | cytosol | - | - | -
Methyl cis aconitase | 2-Methylcitrate <=> Methylisocitrate | cytosol | - | - | -
Tartrate decarboxylase | H+ + L-tartrate => CO2 + glyc_R | cytosol | 4.1.1.73 | - | -
5 dehydro 4 deoxyglucarate dehydratase | H+ + 5-Dehydro-4-deoxy-D-glucarate => CO2 + H2O + 2 5 Dioxopentanoate C5H5O4 | cytosol | - | - | -
Aldehyde dehydrogenase  nonanal  NAD | NAD+ + H2O + Nonanal C9H18O => 2 H+ + NADH + Nonanoate C9H17O2 | cytosol | - | - | -
Aldehyde dehydrogenase  octanal  NAD | NAD+ + Octanal C8H16O + H2O => 2 H+ + NADH + Octanoate (n-C8:0) | cytosol | 1.2.1.3 | - | -
Aldehyde dehydrogenase  heptanal  NAD | NAD+ + Heptanal C7H14O + H2O => Heptanoate C7H13O2 + 2 H+ + NADH | cytosol | - | - | -
Aldehyde dehydrogenase  hexanal  NAD | NAD+ + Hexanal C6H12O + H2O => 2 H+ + NADH + Hexanoate (n-C6:0) | cytosol | 1.2.1.3, 1.2.1.36, 1.2.1.48 | - | -
Aldehyde dehydrogenase  pentanal  NAD | NAD+ + Pentanal + H2O => 2 H+ + NADH + Pentanoate | cytosol | 1.2.1.19, 1.2.1.24, 1.2.1.3 | - | -
Aldehyde dehydrogenase  propanal  NAD | NAD+ + Propanal + H2O => 2 H+ + NADH + Propionate (n-C3:0) | cytosol | - | - | -
2 dehydro 3 deoxy D gluconate 5 dehydrogenase | H+ + NADH + 4S 4 6 Dihydroxy 2 5 dioxohexanoate C6H7O6 => NAD+ + 2-Dehydro-3-deoxy-D-gluconate | cytosol | - | - | -
Succinate dehydrogenase | Menaquinone 7 C46H64O2 [cytosol] + 2 H+ [extracellular space] + FADH2 [cytosol] => 2 H+ [cytosol] + FAD [cytosol] + Menaquinol 7 C46H66O2 [cytosol] | several | - | - | -
Aldehyde dehydrogenase  pentadecanal  NAD | NAD+ + H2O + Pentadecanal C15H30O => 2 H+ + Pentadecanoate C150 C15H29O2 + NADH | cytosol | - | - | -
Aldehyde dehydrogenase  hexadecanal  NAD | NAD+ + H2O + Hexadecanal C16H32O => Hexadecanoate (n-C16:0) + 2 H+ + NADH | cytosol | 1.2.1.3, 1.2.1.48, 1.2.1.5 | - | -
Aldehyde dehydrogenase  heptadecanal  NAD | NAD+ + H2O + Heptadecanal C17H34O => 2 H+ + NADH + Heptadecanoate C170 C17H33O2 | cytosol | - | - | -
Aldehyde dehydrogenase  octadecanal  NAD | NAD+ + Octadecanal C18H36O + H2O => 2 H+ + NADH + Octadecanoate (n-C18:0) | cytosol | - | - | -
Aldehyde dehydrogenase  undecanal  NAD | NAD+ + H2O + Undecanal C11H22O => 2 H+ + NADH + Undecanoate C11H21O2 | cytosol | 1.2.1.19 | - | -
Aldehyde dehydrogenase  dodecanal  NAD | NAD+ + Dodecanal C12H24O + H2O => 2 H+ + NADH + Dodecanoate (n-C12:0) | cytosol | - | - | -
Aldehyde dehydrogenase  tridecanal  NAD | NAD+ + Tridecanal C13H26O + H2O => 2 H+ + NADH + Tridecanoate C13H25O2 | cytosol | - | - | -
Aldehyde dehydrogenase  tetradecanal  NAD | NAD+ + H2O + Tetradecanal C14H28O => 2 H+ + NADH + Tetradecanoate (n-C14:0) | cytosol | - | - | -
Aldehyde dehydrogenase  decanal  NAD | NAD+ + Decanal C10H20O + H2O => Decanoate (n-C10:0) + 2 H+ + NADH | cytosol | - | - | -
Alcohol dehydrogenase  L glyceraldehyde to glycerol  NADP | L Glyceraldehyde C3H6O3 + H+ + NADPH <=> NADP+ + Glycerol | cytosol | 1.1.1.372 | - | -
Aldehyde dehydrogenase  methylmalonate semialdehyde  NAD | NAD+ + H2O + (S)-Methylmalonate semialdehyde => Methylmalonate C4H4O4 + 2 H+ + NADH | cytosol | - | - | -

Subsystem: Carbohydrates and related molecules